Saccharomyces_cerevisiae_(baker's_yeast)_SEED_model (yw595/SEED): Glycerophospholipid metabolism
Organism: Saccharomyces cerevisiae
19 reactions and 18 genes.
The model file names no subsystems; reactions are grouped by the subsystem or pathway that their identifiers have in BiGG, VMH, KEGG or MetaCyc, so a group may be only a fragment of its pathway.

reaction | equation | compartment | EC | gene rule | PMID
ATP:ethanolamine O-phosphotransferase | ATP + Aminoethanol <=> ADP + Phosphoethanolamine | cytosol | 2.7.1.82 | EKI1 | -
CTP:ethanolamine-phosphate cytidylyltransferase | CTP + Phosphoethanolamine <=> PPi + CDPethanolamine | cytosol | 2.7.7.14 | ECT1 | -
CDPethanolamine:1,2-diacylglycerol ethanolaminephosphotransferase | CDPethanolamine + 1,2-Diacyl-sn-glycerol <=> CMP + H+ + Phosphatidylethanolamine | cytosol | 2.7.8.1 | EPT1 | -
S-Adenosyl-L-methionine:phosphatidylethanolamine N-methyltransferase | S-Adenosyl-L-methionine + Phosphatidylethanolamine => S-Adenosyl-homocysteine + H+ + Phosphatidyl-N-methylethanolamine | cytosol | 2.1.1.17 | CHO2 | -
S-Adenosyl-L-methionine:phosphatidyl-N-methylethanolamine | S-Adenosyl-L-methionine + Phosphatidyl-N-methylethanolamine <=> S-Adenosyl-homocysteine + Phosphatidyl-N-dimethylethanolamine | cytosol | 2.1.1.71 | OPI3 | -
S-Adenosyl-L-methionine:phosphatidyl-N-methylethanolamine | S-Adenosyl-homocysteine + H+ + Lecithin => S-Adenosyl-L-methionine + Phosphatidyl-N-dimethylethanolamine | cytosol | 2.1.1.71 | OPI3 | -
sn-Glycerol-3-phosphate:NAD+ 2-oxidoreductase | NAD + Glycerol-3-phosphate <=> NADH + H+ + Glycerone-phosphate | cytosol | 1.1.1.8 | (GPD1) or (GPD2) | -
Acyl-CoA:glycerone-phosphate O-acyltransferase | Glycerone-phosphate + Acyl-CoA => CoA + Acylglycerone phosphate | cytosol | 2.3.1.42 | (GPT2) or (SCT1) | -
Phsophatidyl-L-serine carboxy-lyase | H+ + ps_BS => CO2 + Phosphatidylethanolamine | cytosol | 4.1.1.65 | PSD2 | -
CTP:phosphatidate cytidyltransferase | CTP + 1,2-diacyl-sn-glycerol 3-phosphate <=> PPi + CDP-diacylglycerol | cytosol | 2.7.7.41 | CDS1 | -
CTP:phosphatidate cytidyltransferase | CTP + 1,2-diacyl-sn-glycerol 3-phosphate <=> PPi + CDP-diacylglycerol | cytosol | 2.7.7.41 | CDS1 | -
rxn06081 | CDP-diacylglycerol + Phosphatidylglycerol <=> CMP + Cardiolipin | cytosol | 2.7.8.- | CRD1 | -
CDPdiacylglycerol:sn-glycerol-3-phosphate 3-phosphatidyltransferase | Glycerol-3-phosphate + CDP-diacylglycerol <=> CMP + Phosphatidylglycerophosphate | cytosol | 2.7.8.5 | PGS1 | -
Phosphatidylglycerophosphate phosphohydrolase | H2O + Phosphatidylglycerophosphate => Phosphate + H+ + Phosphatidylglycerol | cytosol | 3.1.3.27 | unknown gene | -
ATP:choline phosphotransferase | ATP + Choline <=> ADP + Phosphocholine | cytosol | 2.7.1.32 | CKI1 | -
Phosphatidylcholine cholinephosphohydrolase | H2O + Lecithin <=> Phosphocholine + 1,2-Diacyl-sn-glycerol | cytosol | 3.1.4.3 | ISC1 | -
CTP:choline-phosphate cytidylyltransferase | CTP + Phosphocholine <=> PPi + CDPcholine | cytosol | 2.7.7.15 | PCT1 | -
CDPcholine:1,2-diacylglycerol cholinephosphotransferase | CDPcholine + 1,2-Diacyl-sn-glycerol <=> CMP + Lecithin | cytosol | 2.7.8.2 | CPT1 | -
Phosphatidylcholine phosphatidohydrolase | H2O + Lecithin <=> Choline + 1,2-diacyl-sn-glycerol 3-phosphate | cytosol | 3.1.4.4 | SPO14 | -